SRR9222073.asm1 (Gibbons-Lab/2021_microbiome_course_data): genome-scale metabolic model of an organism or community that the file does not name
File SRR9222073.asm1.xml.gz in the GitHub repository Gibbons-Lab/2021_microbiome_course_data.
Description: This model was built with CarveMe version 1.5.1

The model has 2330 reactions, 1427 metabolites and 701 genes. Metabolites by compartment: cytosol 901, extracellular space 283, periplasm 243.
The model file names no subsystems; reactions are grouped by the subsystem or pathway that their identifiers have in BiGG, VMH, KEGG or MetaCyc, so a group may be only a fragment of its pathway.

Subsystems (reactions, genes):
- Exchange and demand reactions: 281, 0
- Transport: 182, 162
- Transport, Inner Membrane: 181, 119
- Nucleotide Salvage Pathway: 121, 60
- Alternate Carbon Metabolism: 112, 96
- Glycerophospholipid metabolism: 107, 21
- Cofactor and Prosthetic Group Biosynthesis: 102, 89
- Transport, Outer Membrane Porin: 82, 7
- Transport, extracellular: 54, 43
- Nucleotide Metabolism: 51, 22
- Inorganic Ion Transport and Metabolism: 49, 61
- Arginine and proline metabolism: 37, 24
- Reactions with no subsystem: 36, 24
- Amino Acid Metabolism: 35, 17
- Cell Envelope Biosynthesis: 35, 30
- Transport, Outer Membrane: 33, 0
- Glycolysis / Gluconeogenesis: 30, 44
- Purine and Pyrimidine Biosynthesis: 29, 28
- Murein Recycling: 26, 22
- Valine, leucine, and isoleucine metabolism: 22, 10
- PHAs Metabolism: 22, 1
- Oxidative Phosphorylation: 20, 23
- Cofactor and Prosthetic Group Metabolism: 20, 24
- Transport, ABC system: 19, 10
- Methionine Metabolism: 17, 14
- Carbohydrates and related molecules: 17, 10
- Tyrosine, Tryptophan, and Phenylalanine Metabolism: 17, 13
- Threonine and Lysine Metabolism: 16, 21
- Cysteine Metabolism: 15, 15
- Pyruvate metabolism: 14, 21
- Nitrogen metabolism: 14, 8
- Pentose phosphate pathway: 14, 15
- Nucleotides and nucleic acids: 13, 8
- Starch and sucrose metabolism: 13, 14
- Folate Metabolism: 13, 12
- Alternate Carbon and Nitrogen source, Dipeptide Metabolism: 13, 1
- Secondary transporters: 12, 14
- Purine metabolism: 12, 10
- ATP-driven transport: 12, 14
- Fatty Acid Metabolism: 12, 3
- Butanoate metabolism: 11, 10
- Amino acids and related molecules: 11, 7
- Glycine and Serine Metabolism: 11, 12
- Histidine metabolism: 11, 5
- Carbohydrate Metabolism: 10, 9
- Citric Acid Cycle: 10, 10
- Xenobiotic tolerance: 10, 1
- Murein Biosynthesis: 10, 8
- Fructose and mannose metabolism: 9, 8
- Vitamins and Cofactor Biosynthesis: 8, 5
- Pyrimidine metabolism: 8, 7
- Metabolite Repair: 8, 1
- Membrane Lipid Metabolism: 7, 7
- Alanine and Aspartate Metabolism: 7, 13
- Galactose metabolism: 7, 8
- Folate biosynthesis: 7, 5
- Glutamate metabolism: 7, 13
- Lipid Metabolism: 7, 5
- Glycine, serine and threonine metabolism: 6, 6
- Aromatic Compound degradation: 6, 3
- Transport of unknown mechanism: 6, 1
- Alternate Carbon and Nitrogen source, Amines and Polyamines Metabolism: 6, 2
- NAD Metabolism: 6, 4
- Polyprenyl Metabolism: 6, 3
- Valine, leucine and isoleucine degradation: 6, 2
- Iron uptake and metabolism: 6, 6
- Mannan Metabolism: 6, 0
- Methylglyoxal Metabolism: 5, 10
- Nucleotides: 5, 2
- Lysine metabolism: 5, 2
- Glyoxylate and dicarboxylate metabolism: 5, 6
- Pyrimidine catabolism: 5, 2
- Fatty acid activation: 5, 1
- Terpenoid backbone biosynthesis: 5, 4
- Other Amino Acid Metabolism: 4, 3
- Selenoamino acid metabolism: 4, 2
- Lysine biosynthesis: 4, 5
- Redox Metabolism: 4, 4
- PEP-dependent transporter: 4, 7
- Oxidoreduction of electron transfer metabolites: 4, 6
- Membrane bioenergetics: 4, 5
- Fatty acid synthesis: 4, 6
- Xylan Metabolism: 4, 1
- Anaplerotic Reactions: 4, 4
- Central Metabolism: 3, 2
- Pantothenate and CoA biosynthesis: 3, 1
- Alanine, aspartate and glutamate metabolism: 3, 2
- Energy Production and Conversion: 3, 3
- Purine metabolism (De novo): 3, 4
- Vitamin B12 and protoheme metabolism: 3, 3
- Sulfur metabolism: 3, 2
- Phenylalanine, tyrosine and tryptophan biosynthesis: 3, 2
- Cell Envelope Biosynthesis, Cellulose Metabolism: 3, 1
- Transport, solvent extrusion: 3, 1
- Alternate Carbon, Ascorbate and Aldarate Metabolism: 3, 1
- TCA cycle: 3, 3
- Thiamine metabolism: 3, 1
- Cell Wall/Membrane/Envelope Metabolism: 3, 3
- Fatty Acid Degradation: 2, 1
- Riboflavin metabolism: 2, 4
- Stickland Reaction: 2, 2
- Glycerolipid metabolism: 2, 5
- Tryptophan metabolism: 2, 4
- Ubiquinone and other terpenoid-quinone biosynthesis: 2, 2
- ROS Detoxification: 2, 2
- One carbon pool by folate: 2, 3
- Phosphate and sulfur: 2, 0
- Glucan Metabolism: 2, 1
- Glyoxylate Metabolism: 2, 2
- Glutathione metabolism: 2, 3
- Lipids: 2, 5
- Nitrite metabolism: 2, 2
- Nicotinate and nicotinamide metabolism: 2, 1
- Channel-type facilitator: 2, 6
- Biomass and maintenance functions: 2, 2
- Vitamin B6 metabolism: 2, 1
- Gluconeogenesis: 2, 0
- Phenylalanine metabolism: 2, 1
- Phosphonate and phosphate metabolism: 2, 2
- Inorganic polyphosphates metabolism: 2, 1
- Aminosugar metabolism: 2, 3
- 1 2 Propanediol Catabolism: 1, 0
- Alternate Carbon: 1, 1
- Aromatic Acid Breakdown: 1, 1
- Cofactor and Prosthetic Group Biosynthesis, Thiamine Metabolism: 1, 0
- Aminosugars metabolism: 1, 1
- Vitamins & Cofactor Biosynthesis: 1, 0
- aminophosphonate metabolism: 1, 0
- Coenzymes and prosthetic groups: 1, 1
- IMP Biosynthesis: 1, 2
- Lysine degradation: 1, 0
- Cofactor and Prosthetic Group Biosynthesis, Pantothenate and CoA Biosynthesis: 1, 1
- Pentose and glucuronate interconversions: 1, 2
- Urea cycle/amino group metabolism: 1, 1
- Alternate Carbon and Nitrogen source, Nucleotide Metabolism: 1, 0
- Other function: 1, 1
- Carbon metabolism: 1, 0
- Pyrimidine Biosynthesis: 1, 1
- Methionine Salvage: 1, 0
- Methane metabolism: 1, 4
- Cholesterol metabolism: 1, 4
- Hydrogen production: 1, 3
- Teichoic acid biosynthesis: 1, 2
- Sulfite metabolism: 1, 0
- Citrate cycle (TCA cycle): 1, 1
- Fatty acid elongation: 1, 5
- Laminarine Metabolism: 1, 1
- Photosynthesis: 1, 1
- Propanoate metabolism: 1, 0
- beta-Alanine metabolism: 1, 1
- Respiratory chain: 1, 1
- Other: 1, 0
- ORN transport: 1, 1
- Porphyrin and chlorophyll metabolism: 1, 1
- Aromatic Compounds Degradation, Phenylacetyl CoA Catabolom: 1, 0
- Aromatic Compounds Degradation, Homogentisate pathway: 1, 0
- CoA Biosynthesis: 1, 1
- Translation: 1, 2
- Raffinose Metabolism: 1, 3
- Alternate Carbon source: 1, 1
- Glycogen and sucrose metabolism: 1, 1
- FUM transport: 1, 0
- Thiamin Biosynthesis: 1, 1
- Amino sugar and nucleotide sugar metabolism: 1, 1
- Peptidoglycan Metabolism: 1, 1

Biomass reaction Biomass reaction: 0.000223 10-Formyltetrahydrofolate + 0.513689 L-Alanine + 0.000223 S-Adenosyl-L-methionine + 0.295792 L-Arginine + 0.241055 L-Asparagine + 0.241055 L-Aspartate + 54.1248 ATP + 0.005205 Calcium + 0.005205 Chloride + 0.000576 Coenzyme A + 0.0001 Co2+ + 0.133508 CTP + 0.000709 Copper + 0.09158 L-Cysteine + 0.026166 DATP + 0.027017 DCTP + 0.027017 DGTP + 0.026166 DTTP + 0.000223 Flavin adenine dinucleotide oxidized + 0.006715 Fe2+ + 0.007808 Iron (Fe3+) + 0.26316 L-Glutamine + 0.26316 L-Glutamate + 0.612638 Glycine + 0.215096 GTP + 48.6015 H2O + 0.094738 L-Histidine + 0.290529 L-Isoleucine + 0.195193 Potassium + 0.450531 L-Leucine + 0.343161 L-Lysine + 0.153686 L-Methionine + 0.008675 Magnesium + 0.000223 5,10-Methylenetetrahydrofolate + 0.000691 Manganese + 0.0001 Menaquinol 8 + 0.001831 Nicotinamide adenine dinucleotide + 0.000447 Nicotinamide adenine dinucleotide phosphate + 0.185265 L-Phenylalanine + 0.221055 L-Proline + 0.000223 Pyridoxal 5'-phosphate + 0.000223 Riboflavin C17H20N4O6 + 0.215792 L-Serine + 0.004338 Sulfate + 0.000223 5,6,7,8-Tetrahydrofolate + 0.000223 Thiamine diphosphate + 0.253687 L-Threonine + 0.056843 L-Tryptophan + 0.137896 L-Tyrosine + 0.1 Undecaprenyl-diphospho-N-acetylmuramoyl-(N-acetylglucosamine)-L-ala-D-glu-meso-2,6-diaminopimeloyl-D-ala-D-ala + 0.144104 UTP + 0.423162 L-Valine + 0.000341 Zinc => 53.95 ADP + 53.95 H+ + 53.9457 Phosphate + 0.773903 Diphosphate